Ethylbenzene degradation in Cupriavidus necator (strain ATCC 43291 / DSM 13513 / N-1)
Subsystem of Path2Models BMID000000140972, a genome-scale metabolic model of Cupriavidus necator (strain ATCC 43291 / DSM 13513 / N-1). It holds 2 reactions and 7 genes.
The model assigns no subsystems; reactions are grouped by the KEGG pathway of their KEGG reaction, so a group may be only a fragment of its pathway. Arrows are two-way because the pipeline did not curate directions.

- CoA + 3-oxo-3-phenylpropionyl-CoA <-> acetyl-CoA(4-) + benzoyl-CoA in the intracellular. R05506 (EC 2.3.1.-, 2.3.1.16), encoded by CNE_RS02380.
- H(+) + NADH(2-) + ethylbenzene + dioxygen <-> cis-1,2-dihydro-3-ethylcatechol + NAD(+) in the intracellular. R05440 (EC 1.14.12.-), encoded by CNE_RS07970 or CNE_RS07975 or CNE_RS21775 or CNE_RS25465 or CNE_BB1p02290 or CNE_RS40350.

Genes: CNE_RS02380, CNE_RS07970, CNE_RS07975, CNE_RS21775, CNE_RS25465, CNE_BB1p02290, CNE_RS40350